AGORA2 Bacillus cereus BAG5O 1: Purine catabolism
Organism: Bacillus cereus BAG5O 1
18 reactions and 35 genes.

- 5-amino-1-(5-phospho-D-ribosyl)imidazole-4-carboxylate + H+ => 5-amino-1-(5-phospho-D-ribosyl)imidazole + CO2 in the cytosol. 5aizc decarboxylase (EC 4.1.1.21), encoded by (IEC_RS24680 and IEC_RS24685) or IEC_RS24685 or IEC_RS24680.
- 5-Hydroxyisourate + H2O <=> 5-Hydroxy-2-oxo-4-ureido-2,5-dihydro-1H-imidazole-5-carboxylate + H+ in the cytosol. 5-Hydroxyisourate amidohydrolase, encoded by WP_001108361.1 or IEC_RS14970 or WP_000139941.1.
- 5-Hydroxy-2-oxo-4-ureido-2,5-dihydro-1H-imidazole-5-carboxylate + H+ => (R)-Allantoin + CO2 in the cytosol. R06605 (unclear reaction, KEGG), no gene assigned.
- Adenosine + H2O => Adenine + D-ribose in the cytosol. adenosine hydrolase (EC 3.2.2.8), encoded by IEC_RS07870 or IEC_RS29090 or IEC_RS28150 or WP_001223668.1 or IEC_RS13160 or WP_002106637.1 or IEC_RS09210 or IEC_RS10205 or IEC_RS21370.
- 2-deoxyadenosine + phosphate <=> 2-Deoxy-D-ribose 1-phosphate + Adenine in the cytosol. Purine-Nucleoside Phosphorylase (Deoxyadenosine) (EC 2.4.2.1), encoded by (IEC_RS16315 or IEC_RS20555 or IEC_RS03545) or (WP_000110704.1 or WP_001078444.1).
- Deoxyguanosine + phosphate <=> 2-Deoxy-D-ribose 1-phosphate + Guanine in the cytosol. Purine-Nucleoside Phosphorylase (Deoxyguanosine) (EC 2.4.2.1, 2.4.2.4), encoded by (IEC_RS16315 or IEC_RS20555 or IEC_RS03545) or (WP_000110704.1 or WP_001078444.1).
- Deoxyinosine + phosphate <=> 2-Deoxy-D-ribose 1-phosphate + Hypoxanthine in the cytosol. Purine-Nucleoside Phosphorylase (Deoxyinosine) (EC 2.4.2.1, 2.4.2.4), encoded by (IEC_RS20555 or IEC_RS03545 or IEC_RS16315) or (WP_000110704.1 or WP_001078444.1).
- Inosine + phosphate <=> Hypoxanthine + alpha-D-Ribose 1-phosphate in the cytosol. Purine-Nucleoside Phosphorylase (Inosine) (EC 2.4.2.1, 2.4.2.15), encoded by (IEC_RS16315 or IEC_RS20555 or IEC_RS03545) or (WP_000110704.1 or WP_001078444.1) or WP_001092204.1.
- Nebularine + phosphate <=> Purine + alpha-D-Ribose 1-phosphate in the cytosol. Purine nucleoside:orthophosphate ribosyltransferase, encoded by WP_001078444.1 or WP_000110704.1.
- Guanosine + phosphate <=> Guanine + alpha-D-Ribose 1-phosphate in the cytosol. Purine-Nucleoside Phosphorylase (Guanosine) (EC 2.4.2.1, 2.4.2.15), encoded by (IEC_RS16315 or IEC_RS03545 or IEC_RS20555) or (WP_000110704.1 or WP_001078444.1) or WP_001092204.1.
- phosphate + Urate-3-ribonucleoside <=> alpha-D-Ribose 1-phosphate + Urate in the cytosol. Urate-3-ribonucleoside:orthophosphate D-ribosyltransferase, encoded by WP_002093789.1 or WP_001243092.1 or IEC_RS05290 or IEC_RS16310.
- allantoate + H2O <=> (-)-Ureidoglycolate + Urea in the cytosol. Allantoate amidinohydrolase (EC 3.5.3.4), encoded by WP_000399847.1.
- H2O + Ureidoglycine <=> Ammonium + (-)-Ureidoglycolate in the cytosol. Ureidoglycine aminohydrolase (EC 3.5.3.26), encoded by WP_000758193.1 or WP_001169635.1 or WP_001244196.1.
- H2O + IMP => Inosine + phosphate in the cytosol. 5-Nucleotidase (IMP) (EC 3.1.3.5, 3.1.3.99), encoded by IEC_RS11260 or IEC_RS16385.
- 5-Hydroxyisourate + H2O <=> Allantoin + CO2 in the cytosol. RE3352C, no gene assigned.
- 5-Ureido-4-imidazole carboxylate + H2O + 2 H+ <=> 4-Amino-5-imidazolecarboxylic acid + CO2 + Ammonium in the cytosol. 5-Ureido-4-imidazole carboxylate hydrolase, encoded by WP_001244196.1 or WP_000758193.1 or WP_001169635.1.
- 5-Phospho-alpha-D-ribose 1-diphosphate + Xanthine => Diphosphate + Xanthosine 5-phosphate in the cytosol. xanthine phosphoribosyltransferase (EC 2.4.2.22, 2.4.2.8), encoded by (IEC_RS19965 or IEC_RS23500) or (WP_000866492.1 or IEC_RS04075).
- H2O + O2 + Xanthine => Hydrogen peroxide + Urate in the cytosol. Xanthine:Oxygen Oxidoreductase (EC 1.17.3.2), encoded by WP_000941742.1.

Genes: IEC_RS24680, IEC_RS24685, WP_001108361.1, IEC_RS14970, WP_000139941.1, IEC_RS07870, IEC_RS29090, IEC_RS28150, WP_001223668.1, IEC_RS13160, WP_002106637.1, IEC_RS09210, IEC_RS10205, IEC_RS21370, WP_000399847.1, IEC_RS11260, IEC_RS16385, WP_001078444.1, WP_000110704.1, IEC_RS16315, IEC_RS20555, IEC_RS03545, WP_001092204.1, WP_001244196.1, WP_000758193.1, WP_001169635.1, WP_002093789.1, WP_001243092.1, IEC_RS05290, IEC_RS16310, IEC_RS19965, IEC_RS23500, WP_000866492.1, IEC_RS04075, WP_000941742.1